# Cardiolipin Biosynthesis CL(10:0/18:1(9Z)/20:0/20:0) (PW005778)

Organism: Saccharomyces cerevisiae S288C
Source: YMDB

## Reactions of these enzymes among the pathway's metabolites
1. PA(10:0/18:1(9Z)) + Hydrogen Ion + Cytidine triphosphate => Pyrophosphate + CDP-DG(10:0/18:1(9Z)); enzyme: Phosphatidate cytidylyltransferase (CDS1), Phosphatidate cytidylyltransferase, mitochondrial (TAM41)
2. CDP-DG(10:0/18:1(9Z)) + Glycerol 3-phosphate => PGP(16:0/16:0) + Hydrogen Ion + Cytidine monophosphate; enzyme: CDP-diacylglycerol--glycerol-3-phosphate 3-phosphatidyltransferase (PGS1)
3. PGP(16:0/16:0) + water => phosphate + PG(16:0/16:0); enzyme: Phosphatidylglycerophosphatase GEP4, mitochondrial (GEP4)
4. PG(16:0/16:0) + CDP-DG(20:0/20:0) => Cytidine monophosphate + Hydrogen Ion + CL(10:0/18:1(9Z)/20:0/20:0); enzyme: Cardiolipin synthase (CRD1)
5. CL(10:0/18:1(9Z)/20:0/20:0) => 1-MLCL(0:0/16:0/16:0/16:0); enzyme: Cld1p (N1P9W4)
6. 2-MLCL(16:0/16:0/16:0/0:0) => CL(10:0/18:1(9Z)/20:0/20:0); enzyme: Taz1p (N1NWI7)

## Proteins
Probable 1-acyl-sn-glycerol-3-phosphate acyltransferase (SLC1, YDL052C, P33333); Glycerol-3-phosphate O-acyltransferase 1 (GPT1, YBL011W, P32784); Glycerol-3-phosphate O-acyltransferase 2 (GPT2, YKR067W, P36148); Lysophospholipid acyltransferase (ALE1, YOR175C, Q08548); CDP-diacylglycerol--glycerol-3-phosphate 3-phosphatidyltransferase (PGS1, YCL004W, P25578); Phosphatidate cytidylyltransferase (CDS1, YBR029C, P38221); Cardiolipin synthase (CRD1, YDL142C, Q07560); Lipase 5 (TGL5, YOR081C, Q12043); Lipase 4 (TGL4, YKR089C, P36165); Phosphatidylglycerophosphatase GEP4, mitochondrial (GEP4, YHR100C, P38812); Taz1p (N1NWI7); Cld1p (N1P9W4); Mitochondrial distribution and morphology protein 35 (MDM35, YKL053C-A, O60200); Mitochondrial distribution and morphology protein 10 (MDM10, YAL010C, P18409); Maintenance of mitochondrial morphology protein 1 (MMM1, YLL006W, P41800); Mitochondrial distribution and morphology protein 34 (MDM34, YGL219C, P53083); Phosphatidate cytidylyltransferase, mitochondrial (TAM41, YGR046W, P53230); Protein UPS1, mitochondrial (UPS1, YLR193C, Q05776); Lysophosphatidic acid:oleoyl-CoA acyltransferase 1 (LOA1, YPR139C, Q06508); Mitochondrial distribution and morphology protein 12 (MDM12, YOL009C, Q92328)

## Metabolites
Coenzyme A; Glycerol 3-phosphate; Pyrophosphate; LPA(16:0/0:0); Cytidine triphosphate; Palmityl-CoA; Dihydroxyacetone phosphate; Cytidine monophosphate; NADPH; NADP; hexadec-2-enoyl-CoA; palmitoyl-CoA; hydron; water; phosphate; PA(16:0/16:1(9Z)); CL(10:0/18:1(9Z)/20:0/20:0); 1-MLCL(0:0/16:0/16:0/16:0); 2-MLCL(16:0/16:0/16:0/0:0); CDP-DG(10:0/18:1(9Z)); CDP-DG(20:0/20:0); PA(10:0/18:1(9Z)); PGP(16:0/16:0); PG(16:0/16:0); Glycerone phosphate